One subsystem of 1260.177 (emmamglass/PATHGENN), a genome-scale metabolic model of Finegoldia magna: 5 reactions and 4 genes.
The model file names no subsystems; reactions are grouped by the subsystem or pathway that their identifiers have in BiGG, VMH, KEGG or MetaCyc, so a group may be only a fragment of its pathway.
Gene identifiers with a prefix, such as sgw:D7D53_05520, appear to be sequence matches in KEGG and can belong to other species.

1. Lactose galactohydrolase, EC 3.2.1.108
   beta-Lactose + H2O <-> beta D-Galactose + ALPHA-D-GLUCOSE  (cytosol)
   Genes: sgw:D7D53_05520

2. ATP:D-tagatose-6-phosphate 1-phosphotransferase, EC 2.7.1.11, 2.7.1.144, 2.7.1.56
   D-Tagatose 6-phosphate + ATP <-> D-Tagatose 1,6-biphosphate + ADP + H+  (cytosol)
   Genes: fma:FMG_0486 or fma:FMG_0308 or fma:FMG_1002

3. CTP:D-Tagatose 6-phosphate 1-phosphotransferase, EC 2.7.1.11
   CTP + D-Tagatose 6-phosphate <-> H+ + CDP + D-Tagatose 1,6-biphosphate  (cytosol)
   Genes: fma:FMG_1002

4. ITP:D-Tagatose 6-phosphate 1-phosphotransferase, EC 2.7.1.11
   ITP + D-Tagatose 6-phosphate <-> H+ + IDP + D-Tagatose 1,6-biphosphate  (cytosol)
   Genes: fma:FMG_1002

5. UTP:D-Tagatose 6-phosphate 1-phosphotransferase, EC 2.7.1.11
   UTP + D-Tagatose 6-phosphate <-> UDP + H+ + D-Tagatose 1,6-biphosphate  (cytosol)
   Genes: fma:FMG_1002

Subsystem: Galactose metabolism